2702.424 (emmamglass/bacterialvaginosis_interactions): Nicotinate and nicotinamide metabolism
Organism: Gardnerella vaginalis
12 reactions and 11 genes.
The model file names no subsystems; reactions are grouped by the subsystem or pathway that their identifiers have in BiGG, VMH, KEGG or MetaCyc, so a group may be only a fragment of its pathway.
Gene identifiers with a prefix, such as gva:HMPREF0424_0680, appear to be sequence matches in KEGG and can belong to other species.

reaction | equation | compartment | EC | gene rule | PMID
rxn38696_c: Rxnbwi-19.X | ATP + NAD <-> NADP + ADP + H+ | cytosol | 2.7.1.23 | gva:HMPREF0424_0680 | -
rxn38181_c: NAD diphosphatase | H2O + NAD -> AMP + 2 H+ + Nicotinamide ribonucleotide | cytosol | 3.6.1.22, 3.6.1.9 | poc:NCTC13071_01717 | -
rxn30860_c: Nicotinamide ribonucleotide phosphohydrolase | Nicotinamide ribonucleotide + H2O <-> N-Ribosylnicotinamide + Phosphate | cytosol | 3.1.3.5 | bana:BARAN1_0251 | -
rxn15165_c: N-ribosylnicotinamide ribohydrolase | H2O + N-Ribosylnicotinamide -> Nicotinamide + beta-D-Ribofuranose + H+ | cytosol | 3.2.2.-, 3.2.2.1 | gva:HMPREF0424_0577 or gvg:HMPREF0421_21146 | -
rxn38280_c: Nicotinamidase | H2O + Nicotinamide <-> NH3 + Niacin | cytosol | 3.5.1.19, 3.5.1.4 | tep:TepRe1_1603 | -
rxn31946_c: Nicotinate Phosphoribosyltransferase | PPi + Nicotinate ribonucleotide <-> Niacin + PRPP | cytosol | 2.4.2.11 | aaxa:NCTC10138_01451 or gva:HMPREF0424_0330 | -
rxn01669_c: Nicotinamide-D-ribonucleotide amidohydrolase | H2O + Nicotinamide ribonucleotide <-> NH3 + Nicotinate ribonucleotide | cytosol | 3.5.1.42 | gva:HMPREF0424_1022 | -
rxn02400_c: Nicotinate D-ribonucleotide phosphohydrolase | Nicotinate ribonucleotide + H2O -> Nicotinate D-ribonucleoside + Phosphate | cytosol | 3.1.3.5 | bana:BARAN1_0251 | -
rxn35310_c: Atp:Nicotinamide-Nucleotide Adenylyltransferase, Nucleus | ATP + Nicotinate ribonucleotide -> Deamido-NAD + PPi | cytosol | 2.7.7.1, 2.7.7.18 | gva:HMPREF0424_1016 | -
rxn33083_c: Nad(+) Synthase (Glutamine-Hydrolysing) | H2O + ATP + L-Glutamine + Deamido-NAD -> NAD + PPi + AMP + L-Glutamate + 2 H+ | cytosol | 6.3.5.1 | gva:HMPREF0424_0887 | -
rxn02154_c: Deamino-NAD+ nucleotidohydrolase | H2O + Deamido-NAD <-> AMP + 2 H+ + Nicotinate ribonucleotide | cytosol | 3.6.1.22, 3.6.1.9 | poc:NCTC13071_01717 | -
rxn35311_c: Atp:Nicotinamide-Nucleotide Adenylyltransferase, Nucleus | ATP + Nicotinamide ribonucleotide <-> NAD + PPi | cytosol | 2.7.7.1, 2.7.7.18 | gva:HMPREF0424_1016 | -

Genes: bana:BARAN1_0251, gva:HMPREF0424_0680, gva:HMPREF0424_1022, gva:HMPREF0424_0577, gvg:HMPREF0421_21146, gva:HMPREF0424_1016, gva:HMPREF0424_0887, aaxa:NCTC10138_01451, gva:HMPREF0424_0330, poc:NCTC13071_01717, tep:TepRe1_1603